P3_G8 (Mvgnu/glyclact): genome-scale metabolic model of an organism or community that the file does not name
File P3_G8.xml in the GitHub repository Mvgnu/glyclact.

The model has 3017 reactions, 1914 metabolites and 1510 genes. Metabolites by compartment: cytosol 1240, extracellular space 354, periplasm 320.
The model file names no subsystems; reactions are grouped by the subsystem or pathway that their identifiers have in BiGG, VMH, KEGG or MetaCyc, so a group may be only a fragment of its pathway.

Subsystems (reactions, genes):
- Exchange and demand reactions: 362, 0
- Transport, Inner Membrane: 266, 172
- Transport: 207, 200
- Fatty Acid Metabolism: 140, 23
- Cofactor and Prosthetic Group Biosynthesis: 134, 138
- Alternate Carbon Metabolism: 128, 147
- Transport, Outer Membrane Porin: 113, 2
- Nucleotide Salvage Pathway: 109, 103
- Glycerophospholipid metabolism: 95, 15
- Inorganic Ion Transport and Metabolism: 91, 74
- PHAs Metabolism: 82, 4
- Transport, Outer Membrane: 81, 1
- Membrane Lipid Metabolism: 57, 39
- Cell Envelope Biosynthesis: 50, 38
- Transport, extracellular: 46, 43
- Arginine and proline metabolism: 40, 42
- Cholesterol degradation: 32, 32
- Murein Recycling: 30, 18
- Amino Acid Metabolism: 28, 7
- Oxidative Phosphorylation: 28, 57
- Transport, ABC system: 25, 29
- Valine, leucine, and isoleucine metabolism: 24, 32
- Glycolysis / Gluconeogenesis: 24, 47
- Pyruvate metabolism: 23, 38
- Reactions with no subsystem: 23, 19
- Purine and Pyrimidine Biosynthesis: 22, 30
- Tyrosine, Tryptophan, and Phenylalanine Metabolism: 22, 33
- Methionine Metabolism: 20, 20
- Citric Acid Cycle: 18, 27
- Histidine metabolism: 18, 20
- Threonine and Lysine Metabolism: 18, 23
- Transport, solvent extrusion: 17, 5
- Aromatic Compounds Degradation, B Ketoadipate pathway: 16, 17
- Butanoate metabolism: 16, 23
- Alternate Carbon and Nitrogen source, Dipeptide Metabolism: 14, 1
- Lysine metabolism: 14, 9
- Nitrogen metabolism: 14, 16
- Folate Metabolism: 14, 20
- Lipids: 12, 9
- Amino acids and related molecules: 12, 6
- Redox Metabolism: 12, 22
- Aromatic Compound degradation: 12, 5
- 4 hydroxyphenylacetate catabolism: 11, 6
- Valine, leucine and isoleucine degradation: 11, 27
- Nucleotide Metabolism: 11, 5
- Cysteine Metabolism: 11, 26
- Carbohydrates and related molecules: 11, 9
- ATP-driven transport: 11, 14
- Glycine and Serine Metabolism: 11, 17
- Pentose phosphate pathway: 11, 10
- Iron uptake and metabolism: 10, 11
- Xenobiotic tolerance: 10, 2
- Murein Biosynthesis: 10, 9
- Propanoate metabolism: 9, 11
- Alternate Carbon and Nitrogen source, Amines and Polyamines Metabolism: 9, 10
- Starch and sucrose metabolism: 9, 4
- Cofactor and Prosthetic Group Metabolism: 9, 13
- Alternate Carbon and Nitrogen source, D Amino acids Metabolism: 8, 2
- Alternate Carbon, Levulinate Metabolism: 8, 4
- Fatty Acid Degradation: 8, 10
- Alanine and Aspartate Metabolism: 8, 13
- Sulfur metabolism: 8, 8
- Phosphate and sulfur: 8, 2
- Methylglyoxal Metabolism: 7, 14
- Polyprenyl Metabolism: 7, 3
- Fatty acid activation: 7, 5
- Mannan Metabolism: 7, 1
- Glutamate metabolism: 7, 13
- Anaplerotic Reactions: 7, 8
- Central Metabolism: 6, 13
- Tyrosine metabolism: 6, 5
- Aromatic Compounds Degradation, Nicotinic acid pathway: 6, 3
- Vitamins and Cofactor Biosynthesis: 6, 4
- Glycine, serine and threonine metabolism: 6, 8
- Purine metabolism: 6, 3
- Metabolite Repair: 6, 1
- Lipid Metabolism: 5, 3
- D-Arginine and D-ornithine metabolism: 5, 2
- Fructose and mannose metabolism: 5, 5
- Other Amino Acid Metabolism: 5, 8
- Secondary transporters: 5, 2
- Carbohydrate Metabolism: 4, 3
- Thiamine metabolism: 4, 4
- TCA cycle: 4, 8
- Tryptophan metabolism: 4, 5
- Pyrimidine metabolism: 4, 4
- Glyoxylate and dicarboxylate metabolism: 4, 6
- Sterol Biosynthesis: 4, 1
- Fatty acid synthesis: 4, 3
- PEP-dependent transporter: 4, 6
- Xylan Metabolism: 4, 1
- Phosphonate and phosphate metabolism: 4, 1
- Phenylalanine metabolism: 4, 8
- Glycolysis: 3, 2
- Aromatic Acid Breakdown: 3, 3
- Amino acid metabolism: Valine, Leucine and Isoleucine biosynthesis: 3, 3
- Riboflavin metabolism: 3, 6
- Nucleotides and nucleic acids: 3, 4
- Nucleotides: 3, 5
- Transport of unknown mechanism: 3, 0
- Phosphonate and phosphinate metabolism: 3, 1
- Glycerolipid metabolism: 3, 11
- Pyrimidine catabolism: 3, 1
- Folate biosynthesis: 3, 2
- Channel-type facilitator: 3, 6
- Inositol phosphate metabolism: 3, 4
- Vitamin B6 metabolism: 3, 2
- Benzoate degradation: 2, 4
- Energy Production and Conversion: 2, 2
- Purine synthesis: 2, 1
- Selenoamino acid metabolism: 2, 2
- Purine metabolism (De novo): 2, 0
- Arabinogalactan biosynthesis: 2, 1
- Stickland Reaction: 2, 1
- 1 2 Propanediol Catabolism: 2, 4
- Lysine degradation: 2, 0
- Heavy Metal Tolerance: 2, 2
- ROS Detoxification: 2, 5
- Oxidoreduction of electron transfer metabolites: 2, 2
- Membrane bioenergetics: 2, 0
- One carbon pool by folate: 2, 2
- Phenylacetyl-CoA pathway: 2, 4
- Inositol Metabolism: 2, 3
- Energy Metabolism: 2, 2
- Cholesterol metabolism: 2, 1
- Galactose metabolism: 2, 1
- Membrane Metabolism: 2, 2
- Glucan Metabolism: 2, 1
- Glyoxylate Metabolism: 2, 1
- Photorespiration/Glyoxylate Degredation: 2, 2
- Calvin cycle/Pentose phosphate pathway: 2, 2
- Glutathione metabolism: 2, 4
- Aromatic Compounds Degradation, Toluene Pathway: 2, 1
- NAD Metabolism: 2, 2
- Biomass and maintenance functions: 2, 2
- Gluconeogenesis: 2, 7
- Phenylalanine, tyrosine and tryptophan biosynthesis: 2, 1
- Inorganic polyphosphates metabolism: 2, 0
- Urea cycle and metabolism of amino groups: 1, 4
- Cofactor and Prosthetic Group Biosynthesis, Thiamine Metabolism: 1, 0
- PHB byosynthesis: 1, 1
- Aminosugars metabolism: 1, 1
- Glycolysis/Gluconeogensis/Butanoate metabolism: 1, 0
- Alternate Carbon, Butanediol Metabolism: 1, 3
- Pyruvate Met: 1, 1
- Vitamins & Cofactor Biosynthesis: 1, 1
- IMP Biosynthesis: 1, 2
- Ubiquinone Biosynthesis: 1, 1
- Pentose and glucuronate interconversions: 1, 4
- arsenate detoxification II: 1, 1
- Cellulose Metabolism: 1, 0
- Other function: 1, 1
- Carbon metabolism: 1, 3
- Sulfite metabolism: 1, 5
- Alternate Carbon and Nitrogen source, Ectoine Metabolism: 1, 1
- Pyrimidine metabolism (De novo): 1, 1
- Formaldehyde Metabolism: 1, 1
- Methane metabolism: 1, 3
- Vitamin B12 and protoheme metabolism: 1, 0
- Alternate Carbon, Ascorbate and Aldarate Metabolism: 1, 0
- Amino acid metabolism: Alanine, Aspartate and Glutamate metabolism: 1, 1
- Terpenoid backbone biosynthesis: 1, 2
- Heme Degradation: 1, 1
- Respiratory chain: 1, 1
- Citrate cycle (TCA cycle): 1, 1
- Fatty acid elongation: 1, 1
- L-alpha-aminoadipic acid (L-AAA) biosynthesis: 1, 1
- Laminarine Metabolism: 1, 1
- Alternate Carbon: 1, 0
- Cysteine and methionine metabolism: 1, 1
- Nicotinate and nicotinamide metabolism: 1, 1
- beta-Alanine metabolism: 1, 1
- Other: 1, 0
- NO3 transport: 1, 1
- Nitrite metabolism: 1, 1
- Pantothenate and CoA biosynthesis: 1, 0
- CoA Biosynthesis: 1, 1
- Translation: 1, 1
- Pyridoxine Metabolism: 1, 1
- Aminosugar metabolism: 1, 0
- Peptidoglycan Metabolism: 1, 1
- Cell Wall/Membrane/Envelope Metabolism: 1, 0
- UREA CYCLE: 1, 11

Biomass reaction Biomass reaction: 0.000223 10-Formyltetrahydrofolate + 0.513689 L-Alanine + 0.000223 S-Adenosyl-L-methionine + 0.295792 L-Arginine + 0.241055 L-Asparagine + 0.241055 L-Aspartate + 54.1248 ATP + 0.005205 Calcium + 0.005205 Chloride + 0.000576 Coenzyme A + 0.0001 Co2+ + 0.133508 CTP + 0.000709 Copper + 0.09158 L-Cysteine + 0.026166 DATP + 0.027017 DCTP + 0.027017 DGTP + 0.026166 DTTP + 0.000223 Flavin adenine dinucleotide oxidized + 0.006715 Fe2+ + 0.007808 Iron (Fe3+) + 0.26316 L-Glutamine + 0.26316 L-Glutamate + 0.612638 Glycine + 0.215096 GTP + 48.6015 H2O + 0.094738 L-Histidine + 0.290529 L-Isoleucine + 0.195193 Potassium + 0.450531 L-Leucine + 0.343161 L-Lysine + 0.153686 L-Methionine + 0.008675 Magnesium + 0.000223 5,10-Methylenetetrahydrofolate + 0.000691 Manganese + 0.0001 Menaquinol 8 + 0.001831 Nicotinamide adenine dinucleotide + 0.000447 Nicotinamide adenine dinucleotide phosphate + 0.185265 L-Phenylalanine + 0.221055 L-Proline + 0.000223 Pyridoxal 5'-phosphate + 0.000223 Riboflavin C17H20N4O6 + 0.215792 L-Serine + 0.004338 Sulfate + 0.000223 5,6,7,8-Tetrahydrofolate + 0.000223 Thiamine diphosphate + 0.253687 L-Threonine + 0.056843 L-Tryptophan + 0.137896 L-Tyrosine + 0.1 Undecaprenyl-diphospho-N-acetylmuramoyl-(N-acetylglucosamine)-L-ala-D-glu-meso-2,6-diaminopimeloyl-D-ala-D-ala + 0.144104 UTP + 0.423162 L-Valine + 0.000341 Zinc => 53.95 ADP + 53.95 H+ + 53.9457 Phosphate + 0.773903 Diphosphate